iJN1411final (janisshin/fitPerturbData): Starch and Sucrose Metabolism
Organism: Pseudomonas putida KT2440
14 reactions and 13 genes.

reaction | equation | compartment | EC | gene rule | PMID
GALUi: UTP glucose 1 phosphate uridylyltransferase irreversible | D Glucose 1 phosphate + H + UTP => Diphosphate + UDPglucose | cytosol | 2.7.7.9 | PP_3821 | -
GLBRAN3: 1 4 alpha glucan branching enzyme glyg4n bglyg4n | glycogen 4 units linear glucan => branching glycogen 4 units | cytosol | 2.4.1.18 | PP_4058 | -
GLCP4: glycogen phosphorylase 4 units | branching glycogen 4 units + 4 Phosphate => 4 D Glucose 1 phosphate | cytosol | 2.4.1.1 | PP_5041 | -
GLGC: glucose 1 phosphate adenylyltransferase | ATP + D Glucose 1 phosphate + H => ADPglucose + Diphosphate | cytosol | 2.7.7.27 | - | -
GLCS3: glycogen synthase ADPGlc 4 units | 4 ADPglucose => 4 ADP + glycogen 4 units linear glucan + 4 H | cytosol | 2.4.1.21 | PP_4050 | -
GLCP3: glycogen phosphorylase 4 units | glycogen 4 units linear glucan + 4 Phosphate => 4 D Glucose 1 phosphate | cytosol | 2.4.1.1 | PP_5041 | -
PGMT: phosphoglucomutase | D Glucose 1 phosphate <=> D Glucose 6 phosphate | cytosol | 5.4.2.2 | PP_1777 or PP_5288 or PP_3578 | -
GLDBRAN3: glycogen debranching enzyme bglyg4n glyg4n | branching glycogen 4 units => glycogen 4 units linear glucan | cytosol | - | PP_4055 | -
ISOAML: isoamylase | branching glycogen 4 units + H2O => Maltotetraose | cytosol | 3.2.1.68 | PP_4055 | -
MOTS1: maltooligosyltrehalose synthase maltotetraose | Maltotetraose => maltosyltrehalose | cytosol | - | PP_4053 | -
MOTH1: maltooligosyltrehalose trehalohydrolase maltosyltrehalose | H2O + maltosyltrehalose => Maltose + Trehalose | cytosol | - | PP_4051 | -
MAL1K: maltokinase | ATP + Maltose => ADP + H + Maltose 1 phosphate | cytosol | - | PP_4059 | -
MALTT: maltosyltransferase 4 units specific | 2 Maltose 1 phosphate => glycogen 4 units linear glucan + 2 Phosphate | cytosol | - | PP_4060 | -
MTI: maltose trehalose isomerase | Trehalose <=> Maltose | cytosol | 5.4.99.6 | PP_4059 or PP_2918 | -